A KEGG organism pathway
Organism: Chlamydia psittaci 6BC (Prokaryotes > Bacteria > Chlamydiota > Chlamydia)
Genes are placed on KEGG's reference pathway by orthology. The organism may not use every step.
Only part of this genome's gene assignments is listed here.

Reaction sequence 1
(1) ADP => dADP. dADP + Thioredoxin disulfide + H2O <=> Thioredoxin + ADP (R02017, EC 1.17.4.1). Catalysed by ribonucleoside-diphosphate reductase alpha chain: CPSIT_0826; ribonucleoside-diphosphate reductase beta chain: CPSIT_0825.
(2) dADP <=> dATP. ATP + dADP <=> ADP + dATP (R01137, EC 2.7.4.6). Catalysed by nucleoside-diphosphate kinase: CPSIT_0135.
(3) New starting compound: GDP => dGDP. dGDP + Thioredoxin disulfide + H2O <=> GDP + Thioredoxin (R02019, EC 1.17.4.1). Catalysed by ribonucleoside-diphosphate reductase alpha chain: CPSIT_0826; ribonucleoside-diphosphate reductase beta chain: CPSIT_0825.
(4) dGDP <=> dGTP. ATP + dGDP <=> ADP + dGTP (R01857, EC 2.7.4.6). Catalysed by nucleoside-diphosphate kinase: CPSIT_0135.
(5) New starting compound: CDP => dCDP. dCDP + Thioredoxin disulfide + H2O <=> Thioredoxin + CDP (R02024, EC 1.17.4.1). Catalysed by ribonucleoside-diphosphate reductase alpha chain: CPSIT_0826; ribonucleoside-diphosphate reductase beta chain: CPSIT_0825.
(6) dCDP <=> dCTP. ATP + dCDP <=> ADP + dCTP (R02326, EC 2.7.4.6). Catalysed by nucleoside-diphosphate kinase: CPSIT_0135.
(7) New starting compound: UDP <=> dUDP. dUDP + Thioredoxin disulfide + H2O <=> Thioredoxin + UDP (R02018, EC 1.17.4.1). Catalysed by ribonucleoside-diphosphate reductase alpha chain: CPSIT_0826; ribonucleoside-diphosphate reductase beta chain: CPSIT_0825.
(8) dUDP <=> dUTP. ATP + dUDP <=> ADP + dUTP (R02331, EC 2.7.4.6). Catalysed by nucleoside-diphosphate kinase: CPSIT_0135.

Reaction sequence 2
(1) IMP => Xanthosine 5'-phosphate. IMP + NAD+ + H2O <=> Xanthosine 5'-phosphate + NADH + H+ (R01130, EC 1.1.1.205). Catalysed by IMP dehydrogenase: CPSIT_0612.
(2) Xanthosine 5'-phosphate => GMP. ATP + Xanthosine 5'-phosphate + Ammonia <=> AMP + Diphosphate + GMP (R01230, EC 6.3.5.2). Catalysed by GMP synthase (glutamine-hydrolysing): CPSIT_0611. Alternatively: ATP + Xanthosine 5'-phosphate + L-Glutamine + H2O <=> AMP + Diphosphate + GMP + L-Glutamate (R01231, EC 6.3.5.2). Catalysed by GMP synthase (glutamine-hydrolysing): CPSIT_0611.
(3) GMP <=> GDP. ATP + GMP <=> ADP + GDP (R00332, EC 2.7.4.8). Catalysed by guanylate kinase: gmk (CPSIT_0695).
(4) GDP <=> GTP. ATP + GDP <=> ADP + GTP (R00330, EC 2.7.4.6). Catalysed by nucleoside-diphosphate kinase: CPSIT_0135.

Reaction sequence 3
(1) UMP <=> UDP. ATP + UMP <=> ADP + UDP (R00158, EC 2.7.4.22). Catalysed by uridylate kinase: pyrH (CPSIT_0053).
(2) UDP <=> UTP. ATP + UDP <=> ADP + UTP (R00156, EC 2.7.4.6). Catalysed by nucleoside-diphosphate kinase: CPSIT_0135.
(3) UTP => CTP. ATP + UTP + Ammonia <=> ADP + Orthophosphate + CTP (R00571, EC 6.3.4.2). Catalysed by CTP synthase: pyrG (CPSIT_0635). Alternatively: ATP + UTP + L-Glutamine + H2O <=> ADP + Orthophosphate + CTP + L-Glutamate (R00573, EC 6.3.4.2). Catalysed by CTP synthase: pyrG.
(4) CTP <=> CDP. ATP + CDP <=> ADP + CTP (R00570, EC 2.7.4.6). Catalysed by nucleoside-diphosphate kinase: CPSIT_0135.

Reaction sequence 4 (genes listed for only part of it)
(1) UDP <=> dUDP. Reaction R02018 (CPSIT_0826, CPSIT_0825), as in step 7 of reaction sequence 1.
(2) dUDP <=> dUTP. Reaction R02331 (CPSIT_0135), as in step 8 of reaction sequence 1.
(3) dUTP => dUMP. dUTP + H2O <=> dUMP + Diphosphate (R02100, EC 3.6.1.23). Catalysed by dUTP diphosphatase: CPSIT_0376.
(4) dUMP => dTMP. Reaction R02101 or R06613.
(5) dTMP => dTDP. ATP + dTMP <=> ADP + dTDP (R02094, EC 2.7.4.9). Catalysed by dTMP kinase: tmk (CPSIT_0549).
(6) dTDP <=> dTTP. ATP + dTDP <=> ADP + dTTP (R02093, EC 2.7.4.6). Catalysed by nucleoside-diphosphate kinase: CPSIT_0135.

Reaction sequence 5 (genes listed for only part of it)
(1) AMP => IMP. Reaction R00181.
(2) IMP => Inosine. IMP + H2O <=> Inosine + Orthophosphate (R01126, EC 3.1.3.5). Catalysed by 5'/3'-nucleotidase: surE (CPSIT_0563).
(3) From the substrate of step 1: AMP => Adenosine. AMP + H2O <=> Adenosine + Orthophosphate (R00183, EC 3.1.3.5). Catalysed by 5'/3'-nucleotidase: surE.
(4) Adenosine => Inosine. Adenosine + H2O <=> Inosine + Ammonia (R01560, EC 3.5.4.4). Catalysed by purine-nucleoside/S-methyl-5'-thioadenosine phosphorylase / adenosine deaminase: CPSIT_0457.
(5) Inosine <=> Hypoxanthine. Inosine + Orthophosphate <=> Hypoxanthine + alpha-D-Ribose 1-phosphate (R01863, EC 2.4.2.1). Catalysed by purine-nucleoside/S-methyl-5'-thioadenosine phosphorylase / adenosine deaminase: CPSIT_0457.
(6) Hypoxanthine => Xanthine. Reaction R01768 or R01769.
(7) Xanthine => Urate. Reaction R02103 or R02107.

Reaction sequence 6 (genes listed for only part of it)
(1) IMP => N6-(1,2-Dicarboxyethyl)-AMP. Reaction R01135.
(2) N6-(1,2-Dicarboxyethyl)-AMP => AMP. Reaction R01083.
(3) AMP <=> ADP. ATP + AMP <=> 2 ADP (R00127, EC 2.7.4.3). Catalysed by adenylate kinase: CPSIT_0579.
(4) ADP <=> ATP. ATP + NDP <=> ADP + Nucleoside triphosphate (R00331, EC 2.7.4.6). Catalysed by nucleoside-diphosphate kinase: CPSIT_0135.

Reaction sequence 7 (genes listed for only part of it)
(1) GMP => Guanosine. GMP + H2O <=> Guanosine + Orthophosphate (R01227, EC 3.1.3.5). Catalysed by 5'/3'-nucleotidase: surE.
(2) Guanosine <=> Guanine. Guanosine + Orthophosphate <=> Guanine + alpha-D-Ribose 1-phosphate (R02147, EC 2.4.2.1). Catalysed by purine-nucleoside/S-methyl-5'-thioadenosine phosphorylase / adenosine deaminase: CPSIT_0457.
(3) Guanine => Xanthine. Reaction R01676.
(4) Xanthine => Urate. Reaction R02103 or R02107.

Further reactions
* AMP => Adenine. AMP + H2O <=> Adenine + D-Ribose 5-phosphate (R00182, EC 3.2.2.4). Catalysed by AMP nucleosidase: CPSIT_0921.
* dGMP => Deoxyguanosine. dGMP + H2O <=> Deoxyguanosine + Orthophosphate (R01968, EC 3.1.3.5). Catalysed by 5'/3'-nucleotidase: surE.
* dGMP <=> dGDP. ATP + dGMP <=> ADP + dGDP (R02090, EC 2.7.4.8). Catalysed by guanylate kinase: gmk.
* UMP => Uridine. UMP + H2O <=> Uridine + Orthophosphate (R00963, EC 3.1.3.5). Catalysed by 5'/3'-nucleotidase: surE.
* CMP => Cytidine. CMP + H2O <=> Cytidine + Orthophosphate (R00511, EC 3.1.3.5). Catalysed by 5'/3'-nucleotidase: surE.
* CMP <=> CDP. ATP + CMP <=> ADP + CDP (R00512, EC 2.7.4.25). Catalysed by CMP/dCMP kinase: cmk (CPSIT_0196).
* dUMP => dUDP. ATP + dUMP <=> ADP + dUDP (R02098, EC 2.7.4.9). Catalysed by dTMP kinase: tmk.
* dUMP => Deoxyuridine. dUMP + H2O <=> Deoxyuridine + Orthophosphate (R02102, EC 3.1.3.5). Catalysed by 5'/3'-nucleotidase: surE.
* dCMP => Deoxycytidine. dCMP + H2O <=> Deoxycytidine + Orthophosphate (R01664, EC 3.1.3.5). Catalysed by 5'/3'-nucleotidase: surE.
* dCMP <=> dCDP. ATP + dCMP <=> ADP + dCDP (R01665, EC 2.7.4.25). Catalysed by CMP/dCMP kinase: cmk.
* dCTP => dUTP. dCTP + H2O <=> dUTP + Ammonia (R02325, EC 3.5.4.13). Catalysed by dCTP deaminase: dcd (CPSIT_0438).
* dTMP => Thymidine. dTMP + H2O <=> Thymidine + Orthophosphate (R01569, EC 3.1.3.5). Catalysed by 5'/3'-nucleotidase: surE.
* dTTP => dTMP. dTTP + H2O <=> dTMP + Diphosphate (R11323, EC 3.6.1.-). Catalysed by nucleoside triphosphate pyrophosphatase: maf (CPSIT_0346).
* Adenosine <=> Adenine. Adenosine + Orthophosphate <=> Adenine + alpha-D-Ribose 1-phosphate (R01561, EC 2.4.2.1). Catalysed by purine-nucleoside/S-methyl-5'-thioadenosine phosphorylase / adenosine deaminase: CPSIT_0457.
* Xanthosine 5'-phosphate => Xanthosine. Xanthosine 5'-phosphate + H2O <=> Xanthosine + Orthophosphate (R02719, EC 3.1.3.5). Catalysed by 5'/3'-nucleotidase: surE.
* UTP => UMP. UTP + H2O <=> UMP + Diphosphate (R00662, EC 3.6.1.-). Catalysed by nucleoside triphosphate pyrophosphatase: maf.
* CTP => CMP. CTP + H2O <=> CMP + Diphosphate (R00515, EC 3.6.1.-). Catalysed by nucleoside triphosphate pyrophosphatase: maf.
* XTP => Xanthosine 5'-phosphate. XTP + H2O <=> Xanthosine 5'-phosphate + Diphosphate (R02720, EC 3.6.1.66). Catalysed by XTP/dITP diphosphohydrolase: CPSIT_1042.
* dIDP <=> dITP. ATP + dIDP <=> ADP + dITP (R03530, EC 2.7.4.6). Catalysed by nucleoside-diphosphate kinase: CPSIT_0135.
* dITP => 2'-Deoxyinosine 5'-phosphate. dITP + H2O <=> 2'-Deoxyinosine 5'-phosphate + Diphosphate (R03531, EC 3.6.1.66). Catalysed by XTP/dITP diphosphohydrolase: CPSIT_1042.
* 2'-Deoxyinosine 5'-phosphate => Deoxyinosine. 2'-Deoxyinosine 5'-phosphate + H2O <=> Deoxyinosine + Orthophosphate (R12958, EC 3.1.3.5). Catalysed by 5'/3'-nucleotidase: surE.
* IDP <=> ITP. ATP + IDP <=> ADP + ITP (R00722, EC 2.7.4.6). Catalysed by nucleoside-diphosphate kinase: CPSIT_0135.
* dAMP <=> dADP. ATP + dAMP <=> ADP + dADP (R01547, EC 2.7.4.3). Catalysed by adenylate kinase: CPSIT_0579.
* dAMP => Deoxyadenosine. dAMP + H2O <=> Deoxyadenosine + Orthophosphate (R02088, EC 3.1.3.5). Catalysed by 5'/3'-nucleotidase: surE.

Name of this pathway: Nucleotide metabolism - Chlamydia psittaci 6BC
KEGG pathway chp01232
Class: Pathway map

Modules complete in this genome
* Guanine ribonucleotide biosynthesis, IMP => GDP,GTP (M00050)
* Pyrimidine ribonucleotide biosynthesis, UMP => UDP/UTP,CDP/CTP (M00052)
* Deoxyribonucleotide biosynthesis, ADP/GDP/CDP/UDP => dATP/dGTP/dCTP/dUTP (M00053)
